ecoli_WT_Glc (lasillje/MSC-Thermo): Histidine metabolism
Organism: an organism or community that the file does not name
8 reactions.
The model file names no subsystems; reactions are grouped by the subsystem or pathway that their identifiers have in BiGG, VMH, KEGG or MetaCyc, so a group may be only a fragment of its pathway.

- gln-L + 5-[(5-phospho-1-deoxyribulos-1-ylamino)methylideneamino]-1-(5-phosphoribosyl)imidazole-4-carboxamide -> 5-Amino-1-(5-Phospho-D-ribosyl)imidazole-4-carboxamide + D-erythro-1-(Imidazol-4-yl)glycerol 3-phosphate + glu-L + 2 H+ in the cytosol. Imidazole-glycerol-3-phosphate synthase (EC 2.4.2.-, 4.1.3.-, 4.3.2.), no gene assigned.
- D-erythro-1-(Imidazol-4-yl)glycerol 3-phosphate -> H2O + 3-(Imidazol-4-yl)-2-oxopropyl phosphate in the cytosol. Imidazoleglycerol-phosphate dehydratase (EC 4.2.1.19), no gene assigned.
- glu-L + 3-(Imidazol-4-yl)-2-oxopropyl phosphate -> 2-Oxoglutarate + L-Histidinol phosphate in the cytosol. Histidinol-phosphate transaminase (EC 2.6.1.9), no gene assigned.
- H2O + L-Histidinol phosphate -> L-Histidinol + Phosphate + 0.850631 H+ in the cytosol. Histidinol-phosphatase (EC 3.1.3.15), no gene assigned.
- ATP C10H12N5O13P3 + Alpha-D-Ribose 5-phosphate <-> AMP C10H12N5O7P + 5-Phospho-alpha-D-ribose 1-diphosphate + H+ in the cytosol. Phosphoribosylpyrophosphate synthetase (EC 2.7.6.1), no gene assigned.
- ATP C10H12N5O13P3 + 5-Phospho-alpha-D-ribose 1-diphosphate -> Diphosphate + 1-(5-Phosphoribosyl)-ATP + 0.88946 H+ in the cytosol. ATP phosphoribosyltransferase (EC 2.4.2.17), no gene assigned.
- H2O + 1-(5-Phosphoribosyl)-ATP -> Diphosphate + 1-(5-Phosphoribosyl)-AMP + 1.88946 H+ in the cytosol. Phosphoribosyl-ATP pyrophosphatase (EC 3.6.1.31), no gene assigned.
- H2O + 1-(5-Phosphoribosyl)-AMP -> 1-(5-Phosphoribosyl)-5-[(5-phosphoribosylamino)methylideneamino]imidazole-4-carboxamide in the cytosol. Phosphoribosyl-AMP cyclohydrolase (EC 3.5.4.19), no gene assigned.